One subsystem of 119857.297 (emmamglass/PATHGENN), a genome-scale metabolic model of Francisella tularensis subsp. holarctica: 4 reactions and 1 gene.
The model file names no subsystems; reactions are grouped by the subsystem or pathway that their identifiers have in BiGG, VMH, KEGG or MetaCyc, so a group may be only a fragment of its pathway.
Identifiers like hch:HCH_01597 are KEGG genes, often of other species, which seem to stand in for this genome's matching genes.

1. 5alpha-cholest-7-en-3beta-ol, NAD(P)H:oxygen 5-oxidoreductase, EC 1.14.21.6
   Episterol + NADP ⇌ 5-Dehydroepisterol + NADPH + H+  (cytosol)
   Genes: hch:HCH_01597

2. R07491, EC 1.14.21.6, 1.3.3.-
   Episterol ⇌ 2 H+ + 5-Dehydroepisterol  (cytosol)
   Genes: hch:HCH_01597

3. rxn07317, EC 1.14.21.6
   delta7-Avenasterol ⇌ 5-Dehydroavenasterol + 2 H+  (cytosol)
   Genes: hch:HCH_01597

4. Delta7-Sterol-C5(6)-Desaturase, EC 1.14.21.6
   Lathosterol + NADPH + O2 + H+ → Provitamin D3 + 2 H2O + NADP  (cytosol)
   Genes: hch:HCH_01597

Subsystem: Steroid biosynthesis